Prokaryote_Universal (emmamglass/reconstructor): fenchol biosynthesis I
Organism: an organism or community that the file does not name
4 reactions.
The model file names no subsystems; reactions are grouped by the subsystem or pathway that their identifiers have in BiGG, VMH, KEGG or MetaCyc, so a group may be only a fragment of its pathway.

1. RXN-11273 (rxn21596_c)
   Fenchyl alcohol <-> H2O + alpha-fenchene  (cytosol)

2. RXN-11275 (rxn21598_c)
   NADP + 2 O2 + H+ + alpha-fenchene -> H2O + NADPH + CO2 + alpha-fenchocamphorone  (cytosol)

3. rxn46644_c
   2 O2 + alpha-fenchene -> H2O + CO2 + alpha-fenchocamphorone  (cytosol)

4. RXN-11276 (rxn21599_c)
   2 O2 + beta-fenchene -> H2O + CO2 + beta-fenchocamphorone  (cytosol)